Cardiolipin Biosynthesis CL(i-12:0/a-13:0/18:2(9Z,11Z)/i-16:0)[rac] (SMP0356493)

Organism: Homo sapiens
Category: Metabolite Pathway / Metabolic

Summary
Cardiolipin (CL) is an important component of the inner mitochondrial membrane where it constitutes about 20% of the total lipid composition. It is essential for the optimal function of numerous enzymes that are involved in mitochondrial energy metabolism (Wikipedia). Cardiolipin biosynthesis occurs mainly in the mitochondria, but there also exists an alternative synthesis route for CDP-diacylglycerol that takes place in the endoplasmic reticulum. This second route may supplement this pathway. All membrane-localized enzymes are coloured dark green in the image. First, dihydroxyacetone phosphate (or glycerone phosphate) from glycolysis is used by the cytosolic enzyme glycerol-3-phosphate dehydrogenase [NAD(+)] to synthesize sn-glycerol 3-phosphate. Second, the mitochondrial outer membrane enzyme glycerol-3-phosphate acyltransferase esterifies an acyl-group to the sn-1 position of sn-glycerol 3-phosphate to form 1-acyl-sn-glycerol 3-phosphate (lysophosphatidic acid or LPA). Third, the enzyme 1-acyl-sn-glycerol-3-phosphate acyltransferase converts LPA into phosphatidic acid (PA or 1,2-diacyl-sn-glycerol 3-phosphate) by esterifying an acyl-group to the sn-2 position of the glycerol backbone. PA is then transferred to the inner mitochondrial membrane to continue cardiolipin synthesis. Fourth, magnesium-dependent phosphatidate cytidylyltransferase catalyzes the conversion of PA into CDP-diacylglycerol. Fifth, CDP-diacylglycerol--glycerol-3-phosphate 3-phosphatidyltransferase synthesizes phosphatidylglycerophosphate (PGP). Sixth, phosphatidylglycerophosphatase and protein-tyrosine phosphatase dephosphorylates PGP to form phosphatidylglycerol (PG). Last, cardiolipin synthase catalyzes the synthesis of cardiolipin by transferring a phosphatidyl group from a second CDP-diacylglycerol to PG. It requires a divalent metal cation cofactor.

Proteins
Glycerol-3-phosphate dehydrogenase [NAD(+)], cytoplasmic (GPD1, P21695); 1-Acyl-sn-glycerol-3-phosphate acyltransferase epsilon (AGPAT5, Q9NUQ2); Phosphatidate cytidylyltransferase 2 (CDS2, O95674); CDP-diacylglycerol--glycerol-3-phosphate 3-phosphatidyltransferase, mitochondrial (PGS1, Q32NB8); Phosphatidylglycerophosphatase and protein-tyrosine phosphatase 1 (PTPMT1, Q8WUK0); Cardiolipin synthase (CRLS1, Q9UJA2); Glycerol-3-phosphate acyltransferase

Genes in the diagram
GPAM

Metabolites
Anteisotridecanoyl-CoA; CDP-DG(18:2(9Z,11Z)/i-16:0); CDP-DG(i-12:0/a-13:0); Coenzyme A; Cytidine monophosphate; Cytidine triphosphate; Dihydroxyacetone phosphate; Glycerol 3-phosphate; Hydrogen Ion; Isododecanoyl-CoA; LysoPA(i-12:0/0:0); NAD; NADH; PA(i-12:0/a-13:0); PG(16:0/16:0); PGP(i-12:0/a-13:0); Phosphate; Pyrophosphate; Water

Reactions among these elements
1. Dihydroxyacetone phosphate + NADH => Glycerol 3-phosphate + NAD; enzyme: Glycerol-3-phosphate dehydrogenase [NAD(+)], cytoplasmic (GPD1)
2. Isododecanoyl-CoA + Glycerol 3-phosphate => Coenzyme A + LysoPA(i-12:0/0:0); enzyme: Glycerol-3-phosphate acyltransferase (GPAM)
3. LysoPA(i-12:0/0:0) + Anteisotridecanoyl-CoA => PA(i-12:0/a-13:0) + Coenzyme A; enzyme: 1-Acyl-sn-glycerol-3-phosphate acyltransferase epsilon (AGPAT5)
4. Cytidine triphosphate + PA(i-12:0/a-13:0) => Pyrophosphate + CDP-DG(i-12:0/a-13:0); enzyme: Phosphatidate cytidylyltransferase 2 (CDS2)
5. CDP-DG(i-12:0/a-13:0) + Glycerol 3-phosphate => PGP(i-12:0/a-13:0) + Cytidine monophosphate; enzyme: CDP-diacylglycerol--glycerol-3-phosphate 3-phosphatidyltransferase, mitochondrial (PGS1)

References
PMID 16678169, PMID 21173190, PMID 22409430, PMID 16460752, PMID 24549054, PMID 7772607, PMID 14702039, PMID 17974005